# O-Antigen nucleotide sugar biosynthesis - Helicobacter pylori Cuz20
KEGG pathway hpu00541
Organism: Helicobacter pylori Cuz20 (Prokaryotes > Bacteria > Campylobacterota > Helicobacter)
Projected from a reference pathway through KEGG orthologs, so not all of it need apply to this organism.
Class: Metabolism > Glycan biosynthesis and metabolism

[CMP-Pse5Ac7Ac biosynthesis, UDP-GlcNAc => CMP-Pse5Ac7Ac (module M01007, complete in this genome)]
(1) UDP-N-acetyl-alpha-D-glucosamine => UDP-2-acetamido-2,6-dideoxy-beta-L-arabino-hexos-4-ulose. UDP-N-acetyl-alpha-D-glucosamine <=> UDP-2-acetamido-2,6-dideoxy-beta-L-arabino-hexos-4-ulose + H2O (R09697, EC 4.2.1.115). Catalysed by UDP-N-acetylglucosamine 4,6-dehydratase: HPCU_04445.
(2) UDP-2-acetamido-2,6-dideoxy-beta-L-arabino-hexos-4-ulose => UDP-4-amino-4,6-dideoxy-N-acetyl-beta-L-altrosamine. UDP-4-amino-4,6-dideoxy-N-acetyl-beta-L-altrosamine + 2-Oxoglutarate <=> UDP-2-acetamido-2,6-dideoxy-beta-L-arabino-hexos-4-ulose + L-Glutamate (R09825, EC 2.6.1.92). Catalysed by UDP-4-amino-4,6-dideoxy-L-N-acetyl-beta-L-altrosamine transaminase: HPCU_05515.
(3) UDP-4-amino-4,6-dideoxy-N-acetyl-beta-L-altrosamine => UDP-2,4-bis(acetamido)-2,4,6-trideoxy-beta-L-altropyranose. UDP-4-amino-4,6-dideoxy-N-acetyl-beta-L-altrosamine + Acetyl-CoA <=> UDP-2,4-bis(acetamido)-2,4,6-trideoxy-beta-L-altropyranose + CoA (R09842, EC 2.3.1.202). Catalysed by UDP-4-amino-4,6-dideoxy-N-acetyl-beta-L-altrosamine N-acetyltransferase: HPCU_01965.
(4) UDP-2,4-bis(acetamido)-2,4,6-trideoxy-beta-L-altropyranose => 2,4-Bis(acetamido)-2,4,6-trideoxy-beta-L-altropyranose. UDP-2,4-bis(acetamido)-2,4,6-trideoxy-beta-L-altropyranose + H2O <=> 2,4-Bis(acetamido)-2,4,6-trideoxy-beta-L-altropyranose + UDP (R09834, EC 3.6.1.57). Catalysed by UDP-2,4-diacetamido-2,4,6-trideoxy-beta-L-altropyranose hydrolase: HPCU_01960.
(5) 2,4-Bis(acetamido)-2,4,6-trideoxy-beta-L-altropyranose => Pseudaminic acid. 2,4-Bis(acetamido)-2,4,6-trideoxy-beta-L-altropyranose + Phosphoenolpyruvate + H2O <=> Pseudaminic acid + Orthophosphate (R09841, EC 2.5.1.97). Catalysed by pseudaminic acid synthase: HPCU_00850.
(6) Pseudaminic acid => CMP-pseudaminic acid. Pseudaminic acid + CTP <=> CMP-pseudaminic acid + Diphosphate (R09843, EC 2.7.7.81). Catalysed by pseudaminic acid cytidylyltransferase: HPCU_01955.

[GDP-L-Fuc biosynthesis, GDP-Man => GDP-L-Fuc (module M01016, complete in this genome)]
(1) GDP-mannose => GDP-4-dehydro-6-deoxy-D-mannose. GDP-mannose <=> GDP-4-dehydro-6-deoxy-D-mannose + H2O (R00888, EC 4.2.1.47). Catalysed by GDPmannose 4,6-dehydratase: HPCU_00195.
(2) GDP-4-dehydro-6-deoxy-D-mannose => GDP-L-fucose. GDP-L-fucose + NADP+ <=> GDP-4-dehydro-6-deoxy-D-mannose + NADPH + H+ (R05692, EC 1.1.1.271). Catalysed by GDP-L-fucose synthase: HPCU_00200.

[Further reactions]
UDP-N-acetyl-2-amino-2-deoxy-D-glucuronate => UDP-2-acetamido-2-deoxy-alpha-D-ribo-hex-3-uluronate. UDP-N-acetyl-2-amino-2-deoxy-D-glucuronate + NAD+ <=> UDP-2-acetamido-2-deoxy-alpha-D-ribo-hex-3-uluronate + NADH + H+ (R10140, EC 1.1.1.335). Catalysed by UDP-N-acetyl-2-amino-2-deoxyglucuronate dehydrogenase: HPCU_03650.
D-Mannose 1-phosphate <=> GDP-mannose. GTP + D-Mannose 1-phosphate <=> Diphosphate + GDP-mannose (R00885, EC 2.7.7.13). Catalysed by mannose-1-phosphate guanylyltransferase: HPCU_00190.
D-Glucose 1-phosphate <=> UDP-glucose. UTP + D-Glucose 1-phosphate <=> Diphosphate + UDP-glucose (R00289, EC 2.7.7.9). Catalysed by UTP--glucose-1-phosphate uridylyltransferase: HPCU_03510.
N-Acetyl-alpha-D-glucosamine 1-phosphate => UDP-N-acetyl-alpha-D-glucosamine. UTP + N-Acetyl-alpha-D-glucosamine 1-phosphate <=> Diphosphate + UDP-N-acetyl-alpha-D-glucosamine (R00416, EC 2.7.7.23). Catalysed by bifunctional UDP-N-acetylglucosamine pyrophosphorylase / glucosamine-1-phosphate N-acetyltransferase: glmU (HPCU_03670).

[Other genes on the map]
HPCU_05540: UDP-glucose 4-epimerase [K01784; EC 5.1.3.2]

[Modules complete in this genome]
CMP-KDO biosynthesis, ribulose-5P => CMP-KDO (M00063)
ADP-LDmanHep biosynthesis, sedoheptulose-7P => ADP-LDmanHep (M00064)
GDP-L-Fuc biosynthesis, GDP-Man => GDP-L-Fuc (M01016)
CMP-Pse5Ac7Ac biosynthesis, UDP-GlcNAc => CMP-Pse5Ac7Ac (M01007)
